Galactose metabolism in Enterococcus faecalis B16457
Subsystem of AGORA2 Enterococcus faecalis B16457, a genome-scale metabolic model of Enterococcus faecalis B16457, version 2.01. It holds 7 reactions and 11 genes.

- Water + Lactose => D-Galactose + D-glucose in the cytosol. b-galactosidase (EC 3.2.1.23), encoded by Q95_RS10145. MetaNetX MNXR93705.
- ATP + D-Galactose => ADP + D-galactopyranose 1-phosphate + proton in the cytosol. Galactokinase (EC 2.7.1.6), encoded by Q95_RS13360. MetaNetX MNXR32659.
- D-galactopyranose 1-phosphate + proton + UTP <=> Diphosphate + UDP-D-galactose(2-) in the cytosol. Galactose-1-Phosphate Uridylyltransferase (EC 2.7.7.10, 2.7.7.64), encoded by Q95_RS06145 or Q95_RS13350. Rhea 14212; KEGG R00502; MetaNetX MNXR100014.
- UDPglucose <=> UDP-D-galactose(2-) in the cytosol. UDPglucose 4-Epimerase (EC 5.1.3.2), encoded by Q95_RS06140 or Q95_RS13355 or Q95_RS08580 or Q95_RS15460. KEGG R00291; MetaNetX MNXR105057.
- D-galactopyranose 1-phosphate + UDPglucose <=> D-Glucose 1-phosphate + UDP-D-galactose(2-) in the cytosol. UDPglucose-Hexose-1-Phosphate Uridylyltransferase (EC 2.7.7.12), no gene assigned. KEGG R00955; MetaNetX MNXR105090.
- D-Glucose 1-phosphate + proton + UTP <=> Diphosphate + UDPglucose in the cytosol. UTP-Glucose-1-Phosphate Uridylyltransferase (EC 2.7.7.9), encoded by Q95_RS10420. MetaNetX MNXR69105.
- D-Tagatose 1,6-biphosphate <=> Dihydroxyacetone phosphate + Glyceraldehyde 3-phosphate in the cytosol. Tagatose-bisphosphate aldolase (EC 4.1.2.40), encoded by Q95_RS10135 or Q95_RS15215. MetaNetX MNXR51075.

Genes: Q95_RS13360, Q95_RS06145, Q95_RS13350, Q95_RS10420, Q95_RS10145, Q95_RS10135, Q95_RS15215, Q95_RS06140, Q95_RS13355, Q95_RS08580, Q95_RS15460